# Biosynthesis of amino acids - Helicobacter hepaticus
KEGG pathway hhe01230
Organism: Helicobacter hepaticus (Prokaryotes > Bacteria > Campylobacterota > Helicobacter)
The steps and any description are KEGG's general ones. This genome's genes are matched to them by orthology.
Class: Pathway map

This map presents a modular architecture of the biosynthesis pathways of twenty amino acids, which may be viewed as consisting of the core part and its extensions. The core part is the KEGG module for conversion of three-carbon compounds from glyceraldehyde-3P to pyruvate, together with the pathways around serine and glycine. This KEGG module is the most conserved one in the KEGG MODULE database and is found in almost all the completely sequenced genomes. The extensions are the pathways containing the reaction modules RM001, RM033, RM032, and RM002 for biosynthesis of branched-chain amino acids (left) and basic amino acids (bottom), and the pathways for biosynthesis of histidine and aromatic amino acids (top right). It is interesting to note that the so-called essential amino acids that cannot be synthesized in human and other organisms generally appear in these extensions. Furthermore, the bottom extension of basic amino acids appears to be most divergent containing multiple pathways for lysine biosynthesis and multiple gene sets for arginine biosynthesis.

Valine/isoleucine biosynthesis, pyruvate => valine / 2-oxobutanoate => isoleucine (module M00019, complete in this genome):
1. Pyruvate => (S)-2-Acetolactate. (S)-2-Acetolactate + CO2 <=> 2 Pyruvate (R00226, EC 2.2.1.6). Catalysed by acetolactate synthase I/II/III large subunit: ilvI (HH_0864); acetolactate synthase I/III small subunit: ilvH (HH_0863).
2. (S)-2-Acetolactate <=> 3-Hydroxy-3-methyl-2-oxobutanoic acid (R05071, EC 1.1.1.86). Catalysed by ketol-acid reductoisomerase: ilvC (HH_1204).
3. 3-Hydroxy-3-methyl-2-oxobutanoic acid => (R)-2,3-Dihydroxy-3-methylbutanoate. (R)-2,3-Dihydroxy-3-methylbutanoate + NADP+ <=> 3-Hydroxy-3-methyl-2-oxobutanoic acid + NADPH + H+ (R04440, EC 1.1.1.86). Catalysed by ketol-acid reductoisomerase: ilvC.
- Alternative to steps 2-3: (S)-2-Acetolactate => (R)-2,3-Dihydroxy-3-methylbutanoate. (R)-2,3-Dihydroxy-3-methylbutanoate + NADP+ <=> (S)-2-Acetolactate + NADPH + H+ (R04439, EC 1.1.1.86). Catalysed by ketol-acid reductoisomerase: ilvC.
4. (R)-2,3-Dihydroxy-3-methylbutanoate => 3-Methyl-2-oxobutanoic acid. (R)-2,3-Dihydroxy-3-methylbutanoate <=> 3-Methyl-2-oxobutanoic acid + H2O (R04441, EC 4.2.1.9). Catalysed by dihydroxy-acid dehydratase: HH_0850.
5. 3-Methyl-2-oxobutanoic acid <=> L-Valine. L-Valine + 2-Oxoglutarate <=> 3-Methyl-2-oxobutanoic acid + L-Glutamate (R01214, EC 2.6.1.42). Catalysed by branched-chain amino acid aminotransferase: ilvE (HH_0451).
6. New starting compound: 2-Oxobutanoate => (S)-2-Aceto-2-hydroxybutanoate. Pyruvate + 2-Oxobutanoate <=> (S)-2-Aceto-2-hydroxybutanoate + CO2 (R08648, EC 2.2.1.6). Catalysed by acetolactate synthase I/II/III large subunit: ilvI; acetolactate synthase I/III small subunit: ilvH.
7. (S)-2-Aceto-2-hydroxybutanoate <=> (R)-3-Hydroxy-3-methyl-2-oxopentanoate (R05069, EC 1.1.1.86). Catalysed by ketol-acid reductoisomerase: ilvC.
8. (R)-3-Hydroxy-3-methyl-2-oxopentanoate => (R)-2,3-Dihydroxy-3-methylpentanoate. (R)-2,3-Dihydroxy-3-methylpentanoate + NADP+ <=> (R)-3-Hydroxy-3-methyl-2-oxopentanoate + NADPH + H+ (R05068, EC 1.1.1.86). Catalysed by ketol-acid reductoisomerase: ilvC.
9. (R)-2,3-Dihydroxy-3-methylpentanoate => (S)-3-Methyl-2-oxopentanoic acid. (R)-2,3-Dihydroxy-3-methylpentanoate <=> (S)-3-Methyl-2-oxopentanoic acid + H2O (R05070, EC 4.2.1.9). Catalysed by dihydroxy-acid dehydratase: HH_0850.
10. (S)-3-Methyl-2-oxopentanoic acid <=> L-Isoleucine. L-Isoleucine + 2-Oxoglutarate <=> (S)-3-Methyl-2-oxopentanoic acid + L-Glutamate (R02199, EC 2.6.1.42). Catalysed by branched-chain amino acid aminotransferase: ilvE.

Lysine biosynthesis, succinyl-DAP pathway, aspartate => lysine (module M00016, complete in this genome):
1. L-Aspartate => 4-Phospho-L-aspartate. ATP + L-Aspartate <=> ADP + 4-Phospho-L-aspartate (R00480, EC 2.7.2.4). Catalysed by aspartate kinase: lysC (HH_0618).
2. 4-Phospho-L-aspartate => L-Aspartate 4-semialdehyde. L-Aspartate 4-semialdehyde + Orthophosphate + NADP+ <=> 4-Phospho-L-aspartate + NADPH + H+ (R02291, EC 1.2.1.11). Catalysed by aspartate-semialdehyde dehydrogenase: asd (HH_1874).
3. L-Aspartate 4-semialdehyde => (2S,4S)-4-Hydroxy-2,3,4,5-tetrahydrodipicolinate. L-Aspartate 4-semialdehyde + Pyruvate <=> (2S,4S)-4-Hydroxy-2,3,4,5-tetrahydrodipicolinate + H2O (R10147, EC 4.3.3.7). Catalysed by 4-hydroxy-tetrahydrodipicolinate synthase: dapA (HH_1626).
4. (2S,4S)-4-Hydroxy-2,3,4,5-tetrahydrodipicolinate => 2,3,4,5-Tetrahydrodipicolinate. 2,3,4,5-Tetrahydrodipicolinate + NAD+ + H2O <=> (2S,4S)-4-Hydroxy-2,3,4,5-tetrahydrodipicolinate + NADH + H+ (R04198, EC 1.17.1.8). Catalysed by 4-hydroxy-tetrahydrodipicolinate reductase: dapB (HH_0487). Alternatively: 2,3,4,5-Tetrahydrodipicolinate + NADP+ + H2O <=> (2S,4S)-4-Hydroxy-2,3,4,5-tetrahydrodipicolinate + NADPH + H+ (R04199, EC 1.17.1.8). Catalysed by 4-hydroxy-tetrahydrodipicolinate reductase: dapB.
5. 2,3,4,5-Tetrahydrodipicolinate => N-Succinyl-2-L-amino-6-oxoheptanedioate. Succinyl-CoA + 2,3,4,5-Tetrahydrodipicolinate + H2O <=> CoA + N-Succinyl-2-L-amino-6-oxoheptanedioate (R04365, EC 2.3.1.117). Catalysed by 2,3,4,5-tetrahydropyridine-2,6-dicarboxylate N-succinyltransferase: dapD (HH_0719).
6. N-Succinyl-2-L-amino-6-oxoheptanedioate => N-Succinyl-LL-2,6-diaminoheptanedioate. N-Succinyl-LL-2,6-diaminoheptanedioate + 2-Oxoglutarate <=> N-Succinyl-2-L-amino-6-oxoheptanedioate + L-Glutamate (R04475, EC 2.6.1.17). Catalysed by acetylornithine/N-succinyldiaminopimelate aminotransferase: argD (HH_0969).
7. N-Succinyl-LL-2,6-diaminoheptanedioate => LL-2,6-Diaminoheptanedioate. N-Succinyl-LL-2,6-diaminoheptanedioate + H2O <=> Succinate + LL-2,6-Diaminoheptanedioate (R02734, EC 3.5.1.18). Catalysed by succinyl-diaminopimelate desuccinylase: dapE (HH_1805).
8. LL-2,6-Diaminoheptanedioate <=> meso-2,6-Diaminoheptanedioate (R02735, EC 5.1.1.7). Catalysed by diaminopimelate epimerase: dapF (HH_1701).
9. meso-2,6-Diaminoheptanedioate => L-Lysine. meso-2,6-Diaminoheptanedioate <=> L-Lysine + CO2 (R00451, EC 4.1.1.20). Catalysed by diaminopimelate decarboxylase: lysA (HH_1507).

Histidine biosynthesis, PRPP => histidine (module M00026, complete in this genome):
1. 5-Phospho-alpha-D-ribose 1-diphosphate => 1-(5-Phospho-D-ribosyl)-ATP. 1-(5-Phospho-D-ribosyl)-ATP + Diphosphate <=> ATP + 5-Phospho-alpha-D-ribose 1-diphosphate (R01071, EC 2.4.2.17). Catalysed by ATP phosphoribosyltransferase: hisG (HH_0149).
2. 1-(5-Phospho-D-ribosyl)-ATP => Phosphoribosyl-AMP. 1-(5-Phospho-D-ribosyl)-ATP + H2O <=> Phosphoribosyl-AMP + Diphosphate (R04035, EC 3.6.1.31). Catalysed by phosphoribosyl-AMP cyclohydrolase / phosphoribosyl-ATP pyrophosphohydrolase: hisI (HH_0449).
3. Phosphoribosyl-AMP => 5-(5-Phospho-D-ribosylaminoformimino)-1-(5-phosphoribosyl)-imidazole-4-carboxamide. Phosphoribosyl-AMP + H2O <=> 5-(5-Phospho-D-ribosylaminoformimino)-1-(5-phosphoribosyl)-imidazole-4-carboxamide (R04037, EC 3.5.4.19). Catalysed by phosphoribosyl-AMP cyclohydrolase / phosphoribosyl-ATP pyrophosphohydrolase: hisI.
4. 5-(5-Phospho-D-ribosylaminoformimino)-1-(5-phosphoribosyl)-imidazole-4-carboxamide <=> N-(5'-Phospho-D-1'-ribulosylformimino)-5-amino-1-(5''-phospho-D-ribosyl)-4-imidazolecarboxamide (R04640, EC 5.3.1.16). Catalysed by phosphoribosylformimino-5-aminoimidazole carboxamide ribotide isomerase: hisA (HH_0826).
5. N-(5'-Phospho-D-1'-ribulosylformimino)-5-amino-1-(5''-phospho-D-ribosyl)-4-imidazolecarboxamide => D-erythro-1-(Imidazol-4-yl)glycerol 3-phosphate. N-(5'-Phospho-D-1'-ribulosylformimino)-5-amino-1-(5''-phospho-D-ribosyl)-4-imidazolecarboxamide + L-Glutamine <=> D-erythro-1-(Imidazol-4-yl)glycerol 3-phosphate + 1-(5'-Phosphoribosyl)-5-amino-4-imidazolecarboxamide + L-Glutamate (R04558, EC 4.3.2.10). Catalysed by imidazole glycerol-phosphate synthase subunit HisF: hisF (HH_1176); imidazole glycerol-phosphate synthase subunit HisH: hisH (HH_0485).
6. D-erythro-1-(Imidazol-4-yl)glycerol 3-phosphate => 3-(Imidazol-4-yl)-2-oxopropyl phosphate. D-erythro-1-(Imidazol-4-yl)glycerol 3-phosphate <=> 3-(Imidazol-4-yl)-2-oxopropyl phosphate + H2O (R03457, EC 4.2.1.19). Catalysed by imidazoleglycerol-phosphate dehydratase: hisB (HH_1325).
7. 3-(Imidazol-4-yl)-2-oxopropyl phosphate => L-Histidinol phosphate. L-Histidinol phosphate + 2-Oxoglutarate <=> 3-(Imidazol-4-yl)-2-oxopropyl phosphate + L-Glutamate (R03243, EC 2.6.1.9). Catalysed by histidinol-phosphate aminotransferase: hisC (HH_0612).
8. L-Histidinol phosphate => L-Histidinol. L-Histidinol phosphate + H2O <=> L-Histidinol + Orthophosphate (R03013, EC 3.1.3.15). Catalysed by histidinol-phosphatase (PHP family): HH_1714.
9. L-Histidinol => L-Histidinal. L-Histidinol + NAD+ <=> L-Histidinal + NADH + H+ (R03012, EC 1.1.1.23). Catalysed by histidinol dehydrogenase: hisD (HH_1721).
10. L-Histidinal => L-Histidine. L-Histidinal + H2O + NAD+ <=> L-Histidine + NADH + H+ (R01163, EC 1.1.1.23). Catalysed by histidinol dehydrogenase: hisD.

Shikimate pathway, phosphoenolpyruvate + erythrose-4P => chorismate (module M00022, complete in this genome):
1. Phosphoenolpyruvate + D-Erythrose 4-phosphate => 2-Dehydro-3-deoxy-D-arabino-heptonate 7-phosphate. Phosphoenolpyruvate + D-Erythrose 4-phosphate + H2O <=> 2-Dehydro-3-deoxy-D-arabino-heptonate 7-phosphate + Orthophosphate (R01826, EC 2.5.1.54). Catalysed by 3-deoxy-7-phosphoheptulonate synthase: aroF (HH_1557).
2. 2-Dehydro-3-deoxy-D-arabino-heptonate 7-phosphate => 3-Dehydroquinate. 2-Dehydro-3-deoxy-D-arabino-heptonate 7-phosphate <=> 3-Dehydroquinate + Orthophosphate (R03083, EC 4.2.3.4). Catalysed by 3-dehydroquinate synthase: aroB (HH_0882).
3. 3-Dehydroquinate => 3-Dehydroshikimate. 3-Dehydroquinate <=> 3-Dehydroshikimate + H2O (R03084, EC 4.2.1.10). Catalysed by 3-dehydroquinate dehydratase II: HH_0945.
4. 3-Dehydroshikimate => Shikimate. Shikimate + NADP+ <=> 3-Dehydroshikimate + NADPH + H+ (R02413, EC 1.1.1.25). Catalysed by shikimate dehydrogenase: aroE (HH_1247).
5. Shikimate => Shikimate 3-phosphate. ATP + Shikimate <=> ADP + Shikimate 3-phosphate (R02412, EC 2.7.1.71). Catalysed by shikimate kinase: aroK (HH_0628).
6. Shikimate 3-phosphate => 5-O-(1-Carboxyvinyl)-3-phosphoshikimate. Phosphoenolpyruvate + Shikimate 3-phosphate <=> Orthophosphate + 5-O-(1-Carboxyvinyl)-3-phosphoshikimate (R03460, EC 2.5.1.19). Catalysed by 3-phosphoshikimate 1-carboxyvinyltransferase: aroA (HH_0139).
7. 5-O-(1-Carboxyvinyl)-3-phosphoshikimate => Chorismate. 5-O-(1-Carboxyvinyl)-3-phosphoshikimate <=> Chorismate + Orthophosphate (R01714, EC 4.2.3.5). Catalysed by chorismate synthase: aroC (HH_0700).

Tryptophan biosynthesis, chorismate => tryptophan (module M00023, complete in this genome):
1. Chorismate => Anthranilate. Chorismate + Ammonia <=> Anthranilate + Pyruvate + H2O (R00985, EC 4.1.3.27). Catalysed by anthranilate synthase component I: trpE_2 (HH_0315); anthranilate synthase/phosphoribosyltransferase: trpD (HH_0314). Alternatively: Chorismate + L-Glutamine <=> Anthranilate + Pyruvate + L-Glutamate (R00986, EC 4.1.3.27). Catalysed by anthranilate synthase component I: trpE_2; anthranilate synthase/phosphoribosyltransferase: trpD.
2. Anthranilate => N-(5-Phospho-D-ribosyl)anthranilate. N-(5-Phospho-D-ribosyl)anthranilate + Diphosphate <=> Anthranilate + 5-Phospho-alpha-D-ribose 1-diphosphate (R01073, EC 2.4.2.18). Catalysed by anthranilate synthase/phosphoribosyltransferase: trpD.
3. N-(5-Phospho-D-ribosyl)anthranilate <=> 1-(2-Carboxyphenylamino)-1-deoxy-D-ribulose 5-phosphate (R03509, EC 5.3.1.24). Catalysed by indole-3-glycerol phosphate synthase / phosphoribosylanthranilate isomerase: trpC (HH_0002).
4. 1-(2-Carboxyphenylamino)-1-deoxy-D-ribulose 5-phosphate => Indoleglycerol phosphate. 1-(2-Carboxyphenylamino)-1-deoxy-D-ribulose 5-phosphate <=> Indoleglycerol phosphate + CO2 + H2O (R03508, EC 4.1.1.48). Catalysed by indole-3-glycerol phosphate synthase: HH_0986; indole-3-glycerol phosphate synthase / phosphoribosylanthranilate isomerase: trpC.
5. Indoleglycerol phosphate => L-Tryptophan. L-Serine + Indoleglycerol phosphate <=> L-Tryptophan + D-Glyceraldehyde 3-phosphate + H2O (R02722, EC 4.2.1.20). Catalysed by tryptophan synthase alpha chain: trpA (HH_1414); tryptophan synthase beta chain: trpB (HH_1415).

Threonine biosynthesis, aspartate => homoserine => threonine (module M00018, complete in this genome):
1. L-Aspartate => 4-Phospho-L-aspartate. Reaction R00480 (lysC), as in step 1 of module M00016.
2. 4-Phospho-L-aspartate => L-Aspartate 4-semialdehyde. Reaction R02291 (asd), as in step 2 of module M00016.
3. L-Aspartate 4-semialdehyde => L-Homoserine. L-Homoserine + NAD+ <=> L-Aspartate 4-semialdehyde + NADH + H+ (R01773, EC 1.1.1.3). Catalysed by homoserine dehydrogenase: hom (HH_1750). Alternatively: L-Homoserine + NADP+ <=> L-Aspartate 4-semialdehyde + NADPH + H+ (R01775, EC 1.1.1.3). Catalysed by homoserine dehydrogenase: hom.
4. L-Homoserine => O-Phospho-L-homoserine. ATP + L-Homoserine <=> ADP + O-Phospho-L-homoserine (R01771, EC 2.7.1.39). Catalysed by homoserine kinase: thrB (HH_1013).
5. O-Phospho-L-homoserine => L-Threonine. O-Phospho-L-homoserine + H2O <=> L-Threonine + Orthophosphate (R01466, EC 4.2.3.1). Catalysed by threonine synthase: thrC (HH_0527).

Ornithine biosynthesis, glutamate => ornithine (module M00028, complete in this genome):
1. L-Glutamate => N-Acetyl-L-glutamate. Acetyl-CoA + L-Glutamate <=> CoA + N-Acetyl-L-glutamate (R00259, EC 2.3.1.1). Catalysed by amino-acid N-acetyltransferase: HH_1330; glutamate N-acetyltransferase / amino-acid N-acetyltransferase: HH_1291.
2. N-Acetyl-L-glutamate => N-Acetyl-L-glutamate 5-phosphate. ATP + N-Acetyl-L-glutamate <=> ADP + N-Acetyl-L-glutamate 5-phosphate (R02649, EC 2.7.2.8). Catalysed by acetylglutamate kinase: argB (HH_0179).
3. N-Acetyl-L-glutamate 5-phosphate => N-Acetyl-L-glutamate 5-semialdehyde. N-Acetyl-L-glutamate 5-semialdehyde + Orthophosphate + NADP+ <=> N-Acetyl-L-glutamate 5-phosphate + NADPH + H+ (R03443, EC 1.2.1.38). Catalysed by N-acetyl-gamma-glutamyl-phosphate reductase: argC (HH_0669).
4. N-Acetyl-L-glutamate 5-semialdehyde => N-Acetylornithine. N-Acetylornithine + 2-Oxoglutarate <=> N-Acetyl-L-glutamate 5-semialdehyde + L-Glutamate (R02283, EC 2.6.1.11). Catalysed by acetylornithine/N-succinyldiaminopimelate aminotransferase: argD.
5. N-Acetylornithine => L-Ornithine. N-Acetylornithine + L-Glutamate <=> L-Ornithine + N-Acetyl-L-glutamate (R02282, EC 2.3.1.35). Catalysed by glutamate N-acetyltransferase / amino-acid N-acetyltransferase: HH_1291.

Pentose phosphate pathway, non-oxidative phase, fructose-6P => ribose-5P (module M00007, complete in this genome):
1. D-Fructose 6-phosphate + D-Glyceraldehyde 3-phosphate <=> D-Erythrose 4-phosphate + D-Xylulose 5-phosphate (R01067, EC 2.2.1.1). Catalysed by transketolase: tktA (HH_0026).
2. D-Erythrose 4-phosphate + D-Fructose 6-phosphate <=> Sedoheptulose 7-phosphate + D-Glyceraldehyde 3-phosphate. Sedoheptulose 7-phosphate + D-Glyceraldehyde 3-phosphate <=> D-Erythrose 4-phosphate + D-Fructose 6-phosphate (R08575, EC 2.2.1.2). Catalysed by transaldolase: tal (HH_1140).
3. Sedoheptulose 7-phosphate + D-Glyceraldehyde 3-phosphate <=> D-Ribose 5-phosphate + D-Xylulose 5-phosphate (R01641, EC 2.2.1.1). Catalysed by transketolase: tktA.
4. D-Xylulose 5-phosphate <=> D-Ribulose 5-phosphate. D-Ribulose 5-phosphate <=> D-Xylulose 5-phosphate (R01529, EC 5.1.3.1). Catalysed by ribulose-phosphate 3-epimerase: rpe (HH_1346).
5. D-Ribulose 5-phosphate <=> D-Ribose 5-phosphate. D-Ribose 5-phosphate <=> D-Ribulose 5-phosphate (R01056, EC 5.3.1.6). Catalysed by ribose 5-phosphate isomerase B: rpiB (HH_1368).

Citrate cycle, first carbon oxidation, oxaloacetate => 2-oxoglutarate (module M00010, complete in this genome):
1. Oxaloacetate + Acetyl-CoA => Citrate. Citrate + CoA <=> Acetyl-CoA + H2O + Oxaloacetate (R00351, EC 2.3.3.1, 2.3.3.5). Catalysed by citrate synthase: gltA (HH_1493); 2-methylcitrate synthase: prpC (HH_0398).
2. Citrate => Isocitrate. Citrate <=> cis-Aconitate + H2O (R01325, EC 4.2.1.3). Catalysed by aconitate hydratase 2 / 2-methylisocitrate dehydratase: acnB (HH_1737). Then: Isocitrate <=> cis-Aconitate + H2O (R01900, EC 4.2.1.3). Catalysed by aconitate hydratase 2 / 2-methylisocitrate dehydratase: acnB. Alternatively: Citrate <=> Isocitrate (R01324, EC 4.2.1.3). Catalysed by aconitate hydratase 2 / 2-methylisocitrate dehydratase: acnB.
3. Isocitrate => 2-Oxoglutarate. Isocitrate + NADP+ <=> Oxalosuccinate + NADPH + H+ (R01899, EC 1.1.1.42). Catalysed by isocitrate dehydrogenase: HH_1196. Then: Oxalosuccinate <=> 2-Oxoglutarate + CO2 (R00268, EC 1.1.1.42). Catalysed by isocitrate dehydrogenase: HH_1196. Alternatively: Isocitrate + NADP+ <=> 2-Oxoglutarate + CO2 + NADPH + H+ (R00267, EC 1.1.1.42). Catalysed by isocitrate dehydrogenase: HH_1196.

Proline biosynthesis, glutamate => proline (module M00015, complete in this genome):
1. L-Glutamate => L-Glutamyl 5-phosphate. ATP + L-Glutamate <=> ADP + L-Glutamyl 5-phosphate (R00239, EC 2.7.2.11). Catalysed by glutamate 5-kinase: proB (HH_0419).
2. L-Glutamyl 5-phosphate => L-Glutamate 5-semialdehyde. L-Glutamate 5-semialdehyde + Orthophosphate + NADP+ <=> L-Glutamyl 5-phosphate + NADPH + H+ (R03313, EC 1.2.1.41). Catalysed by glutamate-5-semialdehyde dehydrogenase: proA (HH_0806).
3. L-Glutamate 5-semialdehyde => (S)-1-Pyrroline-5-carboxylate. L-Glutamate 5-semialdehyde <=> (S)-1-Pyrroline-5-carboxylate + H2O (R03314). Non-enzymatic.
4. (S)-1-Pyrroline-5-carboxylate => L-Proline. L-Proline + NADP+ <=> (S)-1-Pyrroline-5-carboxylate + NADPH + H+ (R01251, EC 1.5.1.2). Catalysed by pyrroline-5-carboxylate reductase: proC (HH_0842).

Arginine biosynthesis, ornithine => arginine (module M00844, complete in this genome):
1. Carbamoyl phosphate + L-Ornithine => L-Citrulline. Carbamoyl phosphate + L-Ornithine <=> Orthophosphate + L-Citrulline (R01398, EC 2.1.3.3). Catalysed by ornithine carbamoyltransferase: argF (HH_0977).
2. L-Citrulline + L-Aspartate => N-(L-Arginino)succinate. ATP + L-Citrulline + L-Aspartate <=> AMP + Diphosphate + N-(L-Arginino)succinate (R01954, EC 6.3.4.5). Catalysed by argininosuccinate synthase: argG (HH_1221).
3. N-(L-Arginino)succinate => L-Arginine + Fumarate. N-(L-Arginino)succinate <=> Fumarate + L-Arginine (R01086, EC 4.3.2.1). Catalysed by argininosuccinate lyase: argH (HH_1718).

Cysteine biosynthesis, serine => cysteine (module M00021, complete in this genome):
1. L-Serine => O-Acetyl-L-serine. L-Serine + Acetyl-CoA <=> O-Acetyl-L-serine + CoA (R00586, EC 2.3.1.30). Catalysed by serine O-acetyltransferase: cysE (HH_1234).
2. O-Acetyl-L-serine + Hydrogen sulfide => L-Cysteine. O-Acetyl-L-serine + Hydrogen sulfide <=> L-Cysteine + Acetate (R00897, EC 2.5.1.47). Catalysed by cysteine synthase: cysK_1 (HH_0063), cysK_2 (HH_0849).

Methionine biosynthesis, aspartate => homoserine => methionine (module M00017, partly present):
1. L-Aspartate => 4-Phospho-L-aspartate. Reaction R00480 (lysC), as in step 1 of module M00016.
2. 4-Phospho-L-aspartate => L-Aspartate 4-semialdehyde. Reaction R02291 (asd), as in step 2 of module M00016.
3. L-Aspartate 4-semialdehyde => L-Homoserine. Reaction R01773 (hom), as in step 3 of module M00018. Alternatively: Reaction R01775 (hom), as in step 3 of module M00018.
4. L-Homoserine => O-Succinyl-L-homoserine. Succinyl-CoA + L-Homoserine <=> CoA + O-Succinyl-L-homoserine (R01777, EC 2.3.1.46). Catalysed by homoserine O-succinyltransferase/O-acetyltransferase: metA (HH_0637).
5. O-Succinyl-L-homoserine => L-Cystathionine. Reaction R03260. No gene is listed for this step.
6. From the product of step 3: L-Homoserine => O-Phospho-L-homoserine. Reaction R01771 (thrB), as in step 4 of module M00018.
7. O-Phospho-L-homoserine => L-Cystathionine. Reaction R13363. No gene is listed for this step.
8. L-Cystathionine => L-Homocysteine. L-Cystathionine + H2O <=> L-Homocysteine + Ammonia + Pyruvate (R01286, EC 4.4.1.13). Catalysed by cysteine-S-conjugate beta-lyase: metB (HH_0062).
9. L-Homocysteine => L-Methionine. 5-Methyltetrahydropteroyltri-L-glutamate + L-Homocysteine <=> Tetrahydropteroyltri-L-glutamate + L-Methionine (R04405, EC 2.1.1.14). Catalysed by 5-methyltetrahydropteroyltriglutamate--homocysteine methyltransferase: metE (HH_0852).

Glycolysis, core module involving three-carbon compounds (module M00002, partly present):
1. Glycerone phosphate <=> D-Glyceraldehyde 3-phosphate. D-Glyceraldehyde 3-phosphate <=> Glycerone phosphate (R01015, EC 5.3.1.1). Catalysed by triosephosphate isomerase (TIM): tpi (HH_1315).
2. D-Glyceraldehyde 3-phosphate <=> 3-Phospho-D-glyceroyl phosphate. D-Glyceraldehyde 3-phosphate + Orthophosphate + NAD+ <=> 3-Phospho-D-glyceroyl phosphate + NADH + H+ (R01061, EC 1.2.1.12). Catalysed by glyceraldehyde 3-phosphate dehydrogenase (phosphorylating): gap_2 (HH_0492), gap_1 (HH_1157).
3. 3-Phospho-D-glyceroyl phosphate <=> 3-Phospho-D-glycerate. ATP + 3-Phospho-D-glycerate <=> ADP + 3-Phospho-D-glyceroyl phosphate (R01512, EC 2.7.2.3). Catalysed by phosphoglycerate kinase: pgk (HH_0327).
4. 3-Phospho-D-glycerate <=> 2-Phospho-D-glycerate. 2-Phospho-D-glycerate <=> 3-Phospho-D-glycerate (R01518, EC 5.4.2.12). Catalysed by 2,3-bisphosphoglycerate-independent phosphoglycerate mutase: pgm (HH_1169).
5. 2-Phospho-D-glycerate <=> Phosphoenolpyruvate. 2-Phospho-D-glycerate <=> Phosphoenolpyruvate + H2O (R00658, EC 4.2.1.11). Catalysed by enolase 1/2/3: eno (HH_0631).
6. Phosphoenolpyruvate => Pyruvate. Reaction R00200. No gene is listed for this step.

Tyrosine biosynthesis, chorismate => HPP => tyrosine (module M00025, partly present):
1. Chorismate <=> Prephenate (R01715, EC 5.4.99.5). Catalysed by chorismate mutase / prephenate dehydratase: pheA (HH_1508).
2. Prephenate => 3-(4-Hydroxyphenyl)pyruvate. Prephenate + NAD+ <=> 3-(4-Hydroxyphenyl)pyruvate + CO2 + NADH + H+ (R01728, EC 1.3.1.12). Catalysed by prephenate dehydrogenase: tyrA (HH_0993).
3. 3-(4-Hydroxyphenyl)pyruvate => L-Tyrosine. L-Tyrosine + 2-Oxoglutarate <=> 3-(4-Hydroxyphenyl)pyruvate + L-Glutamate (R00734, EC 2.6.1.1, 2.6.1.9). Catalysed by aspartate aminotransferase: HH_1671; histidinol-phosphate aminotransferase: hisC.

Isoleucine biosynthesis, pyruvate => 2-oxobutanoate (module M00535, partly present):
1. Pyruvate => (R)-2-Methylmalate. Reaction R07399. No gene is listed for this step.
2. (R)-2-Methylmalate => 2-Methylmaleate. (R)-2-Methylmalate <=> 2-Methylmaleate + H2O (R03896, EC 4.2.1.35). Catalysed by 3-isopropylmalate/(R)-2-methylmalate dehydratase large subunit: leuC (HH_1136); 3-isopropylmalate/(R)-2-methylmalate dehydratase small subunit: leuD (HH_1135).
3. 2-Methylmaleate => D-erythro-3-Methylmalate. 2-Methylmaleate + H2O <=> D-erythro-3-Methylmalate (R03898, EC 4.2.1.35). Catalysed by 3-isopropylmalate/(R)-2-methylmalate dehydratase large subunit: leuC; 3-isopropylmalate/(R)-2-methylmalate dehydratase small subunit: leuD.
4. D-erythro-3-Methylmalate => 2-Oxobutanoate. 2-Oxobutanoate + CO2 + NADH + H+ <=> D-erythro-3-Methylmalate + NAD+ (R00994, EC 1.1.1.85). Catalysed by 3-isopropylmalate dehydrogenase: leuB (HH_1134).

Further reactions:
- L-Threonine => 2-Oxobutanoate. L-Threonine <=> 2-Oxobutanoate + Ammonia (R00996, EC 4.3.1.19). Catalysed by threonine dehydratase: cysK (HH_0896).
- L-Methionine => S-Adenosyl-L-methionine. Orthophosphate + Diphosphate + S-Adenosyl-L-methionine <=> ATP + L-Methionine + H2O (R00177, EC 2.5.1.6). Catalysed by S-adenosylmethionine synthetase: metK (HH_1540).
- S-Ribosyl-L-homocysteine => L-Homocysteine. S-Ribosyl-L-homocysteine <=> (S)-4,5-Dihydroxypentane-2,3-dione + L-Homocysteine (R01291, EC 4.4.1.21). Catalysed by S-ribosylhomocysteine lyase: ygaG (HH_0176).
- L-Arginine => L-Ornithine + Urea. L-Arginine + H2O <=> L-Ornithine + Urea (R00551, EC 3.5.3.1). Catalysed by arginase: rocF (HH_1048).
- D-Fructose 1,6-bisphosphate <=> D-Glyceraldehyde 3-phosphate. D-Fructose 1,6-bisphosphate <=> Glycerone phosphate + D-Glyceraldehyde 3-phosphate (R01068, EC 4.1.2.13). Catalysed by fructose-bisphosphate aldolase, class II: fba (HH_0106).
- 3-Phospho-D-glycerate <=> 3-Phosphonooxypyruvate. 3-Phospho-D-glycerate + NAD+ <=> 3-Phosphonooxypyruvate + NADH + H+ (R01513, EC 1.1.1.95). Catalysed by D-3-phosphoglycerate dehydrogenase / 2-oxoglutarate reductase: serA (HH_0135).
- Prephenate => Phenylpyruvate. Prephenate <=> Phenylpyruvate + H2O + CO2 (R01373, EC 4.2.1.51). Catalysed by chorismate mutase / prephenate dehydratase: pheA.
- Phenylpyruvate => L-Phenylalanine. L-Phenylalanine + 2-Oxoglutarate <=> Phenylpyruvate + L-Glutamate (R00694, EC 2.6.1.1, 2.6.1.9). Catalysed by aspartate aminotransferase: HH_1671; histidinol-phosphate aminotransferase: hisC.
- L-Arogenate => L-Phenylalanine. L-Arogenate <=> L-Phenylalanine + H2O + CO2 (R00691, EC 4.2.1.51). Catalysed by chorismate mutase / prephenate dehydratase: pheA.
- D-Ribose 5-phosphate => 5-Phospho-alpha-D-ribose 1-diphosphate. ATP + D-Ribose 5-phosphate <=> AMP + 5-Phospho-alpha-D-ribose 1-diphosphate (R01049, EC 2.7.6.1). Catalysed by ribose-phosphate pyrophosphokinase: prsA (HH_1536).
- Pyruvate => Oxaloacetate. ATP + Pyruvate + HCO3- <=> ADP + Orthophosphate + Oxaloacetate (R00344, EC 6.4.1.1). Catalysed by pyruvate carboxylase subunit A: HH_1849; pyruvate carboxylase subunit B: pycB (HH_1686).
- 3-Methyl-2-oxobutanoic acid => alpha-Isopropylmalate. alpha-Isopropylmalate + CoA <=> Acetyl-CoA + 3-Methyl-2-oxobutanoic acid + H2O (R01213, EC 2.3.3.13). Catalysed by 2-isopropylmalate synthase: leuA (HH_1137).
- alpha-Isopropylmalate => (2R,3S)-3-Isopropylmalate. (2R,3S)-3-Isopropylmalate <=> alpha-Isopropylmalate (R10170, EC 4.2.1.33). Catalysed by 3-isopropylmalate/(R)-2-methylmalate dehydratase large subunit: leuC; 3-isopropylmalate/(R)-2-methylmalate dehydratase small subunit: leuD.
- (2R,3S)-3-Isopropylmalate => 4-Methyl-2-oxopentanoate. (2R,3S)-3-Isopropylmalate + NAD+ <=> 4-Methyl-2-oxopentanoate + CO2 + NADH + H+ (R10052, EC 1.1.1.85). Catalysed by 3-isopropylmalate dehydrogenase: leuB.
- L-Aspartate <=> Oxaloacetate. L-Aspartate + 2-Oxoglutarate <=> Oxaloacetate + L-Glutamate (R00355, EC 2.6.1.1). Catalysed by aspartate aminotransferase: HH_1671.
- L-Glutamate => L-Glutamine. ATP + L-Glutamate + Ammonia <=> ADP + Orthophosphate + L-Glutamine (R00253, EC 6.3.1.2). Catalysed by glutamine synthetase: glnA (HH_0560).
- Glycine <=> L-Serine. 5,10-Methylenetetrahydrofolate + Glycine + H2O <=> Tetrahydrofolate + L-Serine (R00945, EC 2.1.2.1). Catalysed by glycine hydroxymethyltransferase: glyA (HH_1665).
- L-Serine => Pyruvate. L-Serine <=> Pyruvate + Ammonia (R00220, EC 4.3.1.19). Catalysed by threonine dehydratase: cysK.
- (S)-1-Pyrroline-5-carboxylate => L-Proline. L-Proline + NAD+ <=> (S)-1-Pyrroline-5-carboxylate + NADH + H+ (R01248, EC 1.5.1.2). Catalysed by pyrroline-5-carboxylate reductase: proC.
- O-Phospho-L-serine => L-Cysteine. O-Phospho-L-serine + Hydrogen sulfide <=> L-Cysteine + Orthophosphate (R07274, EC 2.5.1.47). Catalysed by cysteine synthase: cysK_1, cysK_2.
- L-Histidinol => L-Histidine. L-Histidinol + 2 NAD+ + H2O <=> L-Histidine + 2 NADH + 2 H+ (R01158, EC 1.1.1.23). Catalysed by histidinol dehydrogenase: hisD.
- L-Leucine <=> 4-Methyl-2-oxopentanoate. L-Leucine + 2-Oxoglutarate <=> 4-Methyl-2-oxopentanoate + L-Glutamate (R01090, EC 2.6.1.42). Catalysed by branched-chain amino acid aminotransferase: ilvE.

Modules complete in this genome:
- Valine/isoleucine biosynthesis, pyruvate => valine / 2-oxobutanoate => isoleucine (M00019)
- Cysteine biosynthesis, serine => cysteine (M00021)
- Shikimate pathway, phosphoenolpyruvate + erythrose-4P => chorismate (M00022)
- Tryptophan biosynthesis, chorismate => tryptophan (M00023)
- Histidine biosynthesis, PRPP => histidine (M00026)
- Ornithine biosynthesis, glutamate => ornithine (M00028)
- Citrate cycle, first carbon oxidation, oxaloacetate => 2-oxoglutarate (M00010)
- PRPP biosynthesis, ribose-5P => PRPP (M00005)
- Pentose phosphate pathway, non-oxidative phase, fructose-6P => ribose-5P (M00007)
- Proline biosynthesis, glutamate => proline (M00015)
- Lysine biosynthesis, succinyl-DAP pathway, aspartate => lysine (M00016)
- Threonine biosynthesis, aspartate => homoserine => threonine (M00018)
- Isoleucine biosynthesis, threonine => 2-oxobutanoate => isoleucine (M00570)
- Leucine biosynthesis, 2-oxoisovalerate => 2-oxoisocaproate (M00432)
- Arginine biosynthesis, ornithine => arginine (M00844)
